One subsystem of SRR9274678.asm1 (Gibbons-Lab/2021_microbiome_course_data), a genome-scale metabolic model of an organism or community that the file does not name: 3 reactions and 4 genes.
The model file names no subsystems; reactions are grouped by the subsystem or pathway that their identifiers have in BiGG, VMH, KEGG or MetaCyc, so a group may be only a fragment of its pathway.

reaction | equation | compartment | EC | gene rule | PMID
Phosphoribosylamine---glycine ligase | ATP + Glycine + 5-Phospho-beta-D-ribosylamine <=> ADP + N1-(5-Phospho-D-ribosyl)glycinamide + H+ + Phosphate | cytosol | 6.3.4.13 | k141_67_187 | -
Phosphoribosylformylglycinamidine cyclo-ligase | ATP + 2-(Formamido)-N1-(5-phospho-D-ribosyl)acetamidine => ADP + 5-amino-1-(5-phospho-D-ribosyl)imidazole + Phosphate + H+ | cytosol | 6.3.3.1 | k141_67_188 | -
Phosphoribosylaminoimidazole carboxylase  ATP dependent | 5-amino-1-(5-phospho-D-ribosyl)imidazole + ATP + CO2 + H2O => 5-amino-1-(5-phospho-D-ribosyl)imidazole-4-carboxylate + ADP + 2 H+ + Phosphate | cytosol | - | k141_67_180 and k141_67_181 | -

Genes: k141_67_180, k141_67_181, k141_67_187, k141_67_188

Subsystem: Purine metabolism (De novo)